Cardiolipin Biosynthesis CL(20:3(11Z,14Z,17Z)/16:1(9Z)/20:5(5Z,8Z,11Z,14Z,17Z)/14:0) (SMP0236323)

Organism: Homo sapiens
Category: Metabolite Pathway / Metabolic

Reactions among these elements:
1. Dihydroxyacetone phosphate + NADH => Glycerol 3-phosphate + NAD; enzyme: Glycerol-3-phosphate dehydrogenase [NAD(+)], cytoplasmic (GPD1)

Proteins:
Glycerol-3-phosphate dehydrogenase [NAD(+)], cytoplasmic (GPD1, P21695); 1-Acyl-sn-glycerol-3-phosphate acyltransferase epsilon (AGPAT5, Q9NUQ2); Phosphatidate cytidylyltransferase 2 (CDS2, O95674); CDP-diacylglycerol--glycerol-3-phosphate 3-phosphatidyltransferase, mitochondrial (PGS1, Q32NB8); Phosphatidylglycerophosphatase and protein-tyrosine phosphatase 1 (PTPMT1, Q8WUK0); Cardiolipin synthase (CRLS1, Q9UJA2); Glycerol-3-phosphate acyltransferase

Genes in the diagram:
GPAM

Metabolites:
Coenzyme A; Cytidine monophosphate; Cytidine triphosphate; Dihydroxyacetone phosphate; Eicosatrienoyl-CoA; Glycerol 3-phosphate; Hydrogen Ion; NAD; NADH; Palmitoleyl-CoA; PG(16:0/16:0); Phosphate; Pyrophosphate; Water

Summary:
Cardiolipin (CL) is an important component of the inner mitochondrial membrane where it constitutes about 20% of the total lipid composition. It is essential for the optimal function of numerous enzymes that are involved in mitochondrial energy metabolism (Wikipedia). Cardiolipin biosynthesis occurs mainly in the mitochondria, but there also exists an alternative synthesis route for CDP-diacylglycerol that takes place in the endoplasmic reticulum. This second route may supplement this pathway. All membrane-localized enzymes are coloured dark green in the image. First, dihydroxyacetone phosphate (or glycerone phosphate) from glycolysis is used by the cytosolic enzyme glycerol-3-phosphate dehydrogenase [NAD(+)] to synthesize sn-glycerol 3-phosphate. Second, the mitochondrial outer membrane enzyme glycerol-3-phosphate acyltransferase esterifies an acyl-group to the sn-1 position of sn-glycerol 3-phosphate to form 1-acyl-sn-glycerol 3-phosphate (lysophosphatidic acid or LPA). Third, the enzyme 1-acyl-sn-glycerol-3-phosphate acyltransferase converts LPA into phosphatidic acid (PA or 1,2-diacyl-sn-glycerol 3-phosphate) by esterifying an acyl-group to the sn-2 position of the glycerol backbone. PA is then transferred to the inner mitochondrial membrane to continue cardiolipin synthesis. Fourth, magnesium-dependent phosphatidate cytidylyltransferase catalyzes the conversion of PA into CDP-diacylglycerol. Fifth, CDP-diacylglycerol--glycerol-3-phosphate 3-phosphatidyltransferase synthesizes phosphatidylglycerophosphate (PGP). Sixth, phosphatidylglycerophosphatase and protein-tyrosine phosphatase dephosphorylates PGP to form phosphatidylglycerol (PG). Last, cardiolipin synthase catalyzes the synthesis of cardiolipin by transferring a phosphatidyl group from a second CDP-diacylglycerol to PG. It requires a divalent metal cation cofactor.

References:
PMID 16678169, PMID 21173190, PMID 22409430, PMID 18238778, PMID 24549054, PMID 7772607, PMID 14702039, PMID 17974005